Reactions with no subsystem in an organism or community that the file does not name (part 95 of 115)
Subsystem of modelKMX_Insulin (edkerk/pcSecYeastSpecies), a genome-scale metabolic model of an organism or community that the file does not name. It holds 17127 reactions and 738 genes.

15547. r_KLMA_60514_peptide_translation
   1381 ATP + 2762 H2O + 1381 GTP + 53 Val-tRNA(Val) + 38 Ile-tRNA(Ile) + 69 Leu-tRNA(Leu) + 6 Trp-tRNA(Trp) + 11 Met-tRNA(Met) + 7 Cys-tRNA(Cys) + 17 His-tRNA(His) + 33 Tyr-tRNA(Tyr) + 49 Ala-tRNA(Ala) + 40 Asn-tRNA(Asn) + 14 Gln-tRNA(Gln) + 55 Gly-tRNA(Gly) + 50 Lys-tRNA(Lys) + 28 Phe-tRNA(Phe) + 39 Pro-tRNA(Pro) + 47 Ser-tRNA(Ser) + 37 Thr-tRNA(Thr) + 43 Asp-tRNA(Asp) + 19 s_0428 + 35 s_0748 -> 2762 H+ + 1381 ADP + 2762 phosphate + 1381 GDP + 53 tRNA(Val), cytoplasmic + 38 tRNA(Ile), cytoplasmic + 69 tRNA(Leu), cytoplasmic + 6 tRNA(Trp), cytoplasmic + 11 tRNA(Met), cytoplasmic + 7 tRNA(Cys), cytoplasmic + 17 tRNA(His), cytoplasmic + 33 tRNA(Tyr), cytoplasmic + 49 tRNA(Ala), cytoplasmic + 40 tRNA(Asn), cytoplasmic + 14 tRNA(Gln), cytoplasmic + 55 tRNA(Gly), cytoplasmic + 50 tRNA(Lys), cytoplasmic + 28 tRNA(Phe), cytoplasmic + 39 tRNA(Pro), cytoplasmic + 47 tRNA(Ser), cytoplasmic + 37 tRNA(Thr), cytoplasmic + 43 tRNA(Asp), cytoplasmic + KLMA 60514 peptide + 19 s_1583 + 35 s_1591  (cytoplasm)

15548. r_KLMA_60515_peptide_translation
   581 ATP + 1162 H2O + 581 GTP + 19 Val-tRNA(Val) + 30 Ile-tRNA(Ile) + 21 Leu-tRNA(Leu) + 5 Trp-tRNA(Trp) + 15 Met-tRNA(Met) + 4 Cys-tRNA(Cys) + 7 His-tRNA(His) + 17 Tyr-tRNA(Tyr) + 19 Ala-tRNA(Ala) + 12 Asn-tRNA(Asn) + 6 Gln-tRNA(Gln) + 19 Gly-tRNA(Gly) + 19 Lys-tRNA(Lys) + 15 Phe-tRNA(Phe) + 13 Pro-tRNA(Pro) + 20 Ser-tRNA(Ser) + 19 Thr-tRNA(Thr) + 11 Asp-tRNA(Asp) + 13 s_0428 + 6 s_0748 -> 1162 H+ + 581 ADP + 1162 phosphate + 581 GDP + 19 tRNA(Val), cytoplasmic + 30 tRNA(Ile), cytoplasmic + 21 tRNA(Leu), cytoplasmic + 5 tRNA(Trp), cytoplasmic + 15 tRNA(Met), cytoplasmic + 4 tRNA(Cys), cytoplasmic + 7 tRNA(His), cytoplasmic + 17 tRNA(Tyr), cytoplasmic + 19 tRNA(Ala), cytoplasmic + 12 tRNA(Asn), cytoplasmic + 6 tRNA(Gln), cytoplasmic + 19 tRNA(Gly), cytoplasmic + 19 tRNA(Lys), cytoplasmic + 15 tRNA(Phe), cytoplasmic + 13 tRNA(Pro), cytoplasmic + 20 tRNA(Ser), cytoplasmic + 19 tRNA(Thr), cytoplasmic + 11 tRNA(Asp), cytoplasmic + KLMA 60515 peptide + 13 s_1583 + 6 s_1591  (cytoplasm)

15549. r_KLMA_60520_peptide_translation
   1391 ATP + 2782 H2O + 1391 GTP + 59 Val-tRNA(Val) + 43 Ile-tRNA(Ile) + 54 Leu-tRNA(Leu) + 29 Trp-tRNA(Trp) + 19 Met-tRNA(Met) + 16 Cys-tRNA(Cys) + 20 His-tRNA(His) + 39 Tyr-tRNA(Tyr) + 37 Ala-tRNA(Ala) + 37 Asn-tRNA(Asn) + 19 Gln-tRNA(Gln) + 38 Gly-tRNA(Gly) + 38 Lys-tRNA(Lys) + 49 Phe-tRNA(Phe) + 24 Pro-tRNA(Pro) + 50 Ser-tRNA(Ser) + 40 Thr-tRNA(Thr) + 22 Asp-tRNA(Asp) + 29 s_0428 + 33 s_0748 -> 2782 H+ + 1391 ADP + 2782 phosphate + 1391 GDP + 59 tRNA(Val), cytoplasmic + 43 tRNA(Ile), cytoplasmic + 54 tRNA(Leu), cytoplasmic + 29 tRNA(Trp), cytoplasmic + 19 tRNA(Met), cytoplasmic + 16 tRNA(Cys), cytoplasmic + 20 tRNA(His), cytoplasmic + 39 tRNA(Tyr), cytoplasmic + 37 tRNA(Ala), cytoplasmic + 37 tRNA(Asn), cytoplasmic + 19 tRNA(Gln), cytoplasmic + 38 tRNA(Gly), cytoplasmic + 38 tRNA(Lys), cytoplasmic + 49 tRNA(Phe), cytoplasmic + 24 tRNA(Pro), cytoplasmic + 50 tRNA(Ser), cytoplasmic + 40 tRNA(Thr), cytoplasmic + 22 tRNA(Asp), cytoplasmic + KLMA 60520 peptide + 29 s_1583 + 33 s_1591  (cytoplasm)

15550. r_KLMA_60527_peptide_translation
   1047 ATP + 2094 H2O + 1047 GTP + 20 Val-tRNA(Val) + 43 Ile-tRNA(Ile) + 58 Leu-tRNA(Leu) + 5 Trp-tRNA(Trp) + 13 Met-tRNA(Met) + 11 Cys-tRNA(Cys) + 13 His-tRNA(His) + 17 Tyr-tRNA(Tyr) + 19 Ala-tRNA(Ala) + 30 Asn-tRNA(Asn) + 29 Gln-tRNA(Gln) + 26 Gly-tRNA(Gly) + 40 Lys-tRNA(Lys) + 23 Phe-tRNA(Phe) + 23 Pro-tRNA(Pro) + 33 Ser-tRNA(Ser) + 32 Thr-tRNA(Thr) + 28 Asp-tRNA(Asp) + 22 s_0428 + 38 s_0748 -> 2094 H+ + 1047 ADP + 2094 phosphate + 1047 GDP + 20 tRNA(Val), cytoplasmic + 43 tRNA(Ile), cytoplasmic + 58 tRNA(Leu), cytoplasmic + 5 tRNA(Trp), cytoplasmic + 13 tRNA(Met), cytoplasmic + 11 tRNA(Cys), cytoplasmic + 13 tRNA(His), cytoplasmic + 17 tRNA(Tyr), cytoplasmic + 19 tRNA(Ala), cytoplasmic + 30 tRNA(Asn), cytoplasmic + 29 tRNA(Gln), cytoplasmic + 26 tRNA(Gly), cytoplasmic + 40 tRNA(Lys), cytoplasmic + 23 tRNA(Phe), cytoplasmic + 23 tRNA(Pro), cytoplasmic + 33 tRNA(Ser), cytoplasmic + 32 tRNA(Thr), cytoplasmic + 28 tRNA(Asp), cytoplasmic + KLMA 60527 peptide + 22 s_1583 + 38 s_1591  (cytoplasm)

15551. r_KLMA_60529_peptide_translation
   937 ATP + 1874 H2O + 937 GTP + 30 Val-tRNA(Val) + 32 Ile-tRNA(Ile) + 35 Leu-tRNA(Leu) + 2 Trp-tRNA(Trp) + 10 Met-tRNA(Met) + 3 Cys-tRNA(Cys) + 4 His-tRNA(His) + 8 Tyr-tRNA(Tyr) + 69 Ala-tRNA(Ala) + 18 Asn-tRNA(Asn) + 12 Gln-tRNA(Gln) + 31 Gly-tRNA(Gly) + 38 Lys-tRNA(Lys) + 14 Phe-tRNA(Phe) + 33 Pro-tRNA(Pro) + 34 Ser-tRNA(Ser) + 27 Thr-tRNA(Thr) + 23 Asp-tRNA(Asp) + 14 s_0428 + 31 s_0748 -> 1874 H+ + 937 ADP + 1874 phosphate + 937 GDP + 30 tRNA(Val), cytoplasmic + 32 tRNA(Ile), cytoplasmic + 35 tRNA(Leu), cytoplasmic + 2 tRNA(Trp), cytoplasmic + 10 tRNA(Met), cytoplasmic + 3 tRNA(Cys), cytoplasmic + 4 tRNA(His), cytoplasmic + 8 tRNA(Tyr), cytoplasmic + 69 tRNA(Ala), cytoplasmic + 18 tRNA(Asn), cytoplasmic + 12 tRNA(Gln), cytoplasmic + 31 tRNA(Gly), cytoplasmic + 38 tRNA(Lys), cytoplasmic + 14 tRNA(Phe), cytoplasmic + 33 tRNA(Pro), cytoplasmic + 34 tRNA(Ser), cytoplasmic + 27 tRNA(Thr), cytoplasmic + 23 tRNA(Asp), cytoplasmic + KLMA 60529 peptide + 14 s_1583 + 31 s_1591  (cytoplasm)

15552. r_KLMA_60531_peptide_translation
   617 ATP + 1234 H2O + 617 GTP + 14 Val-tRNA(Val) + 24 Ile-tRNA(Ile) + 39 Leu-tRNA(Leu) + 4 Trp-tRNA(Trp) + 9 Met-tRNA(Met) + 3 Cys-tRNA(Cys) + 6 His-tRNA(His) + 15 Tyr-tRNA(Tyr) + 21 Ala-tRNA(Ala) + 18 Asn-tRNA(Asn) + 11 Gln-tRNA(Gln) + 21 Gly-tRNA(Gly) + 22 Lys-tRNA(Lys) + 9 Phe-tRNA(Phe) + 7 Pro-tRNA(Pro) + 36 Ser-tRNA(Ser) + 22 Thr-tRNA(Thr) + 7 Asp-tRNA(Asp) + 11 s_0428 + 9 s_0748 -> 1234 H+ + 617 ADP + 1234 phosphate + 617 GDP + 14 tRNA(Val), cytoplasmic + 24 tRNA(Ile), cytoplasmic + 39 tRNA(Leu), cytoplasmic + 4 tRNA(Trp), cytoplasmic + 9 tRNA(Met), cytoplasmic + 3 tRNA(Cys), cytoplasmic + 6 tRNA(His), cytoplasmic + 15 tRNA(Tyr), cytoplasmic + 21 tRNA(Ala), cytoplasmic + 18 tRNA(Asn), cytoplasmic + 11 tRNA(Gln), cytoplasmic + 21 tRNA(Gly), cytoplasmic + 22 tRNA(Lys), cytoplasmic + 9 tRNA(Phe), cytoplasmic + 7 tRNA(Pro), cytoplasmic + 36 tRNA(Ser), cytoplasmic + 22 tRNA(Thr), cytoplasmic + 7 tRNA(Asp), cytoplasmic + KLMA 60531 peptide + 11 s_1583 + 9 s_1591  (cytoplasm)

15553. r_KLMA_60541_peptide_translation
   2043 ATP + 4086 H2O + 2043 GTP + 60 Val-tRNA(Val) + 52 Ile-tRNA(Ile) + 94 Leu-tRNA(Leu) + 17 Trp-tRNA(Trp) + 15 Met-tRNA(Met) + 7 Cys-tRNA(Cys) + 36 His-tRNA(His) + 36 Tyr-tRNA(Tyr) + 73 Ala-tRNA(Ala) + 38 Asn-tRNA(Asn) + 48 Gln-tRNA(Gln) + 71 Gly-tRNA(Gly) + 60 Lys-tRNA(Lys) + 51 Phe-tRNA(Phe) + 51 Pro-tRNA(Pro) + 72 Ser-tRNA(Ser) + 61 Thr-tRNA(Thr) + 50 Asp-tRNA(Asp) + 54 s_0428 + 75 s_0748 -> 4086 H+ + 2043 ADP + 4086 phosphate + 2043 GDP + 60 tRNA(Val), cytoplasmic + 52 tRNA(Ile), cytoplasmic + 94 tRNA(Leu), cytoplasmic + 17 tRNA(Trp), cytoplasmic + 15 tRNA(Met), cytoplasmic + 7 tRNA(Cys), cytoplasmic + 36 tRNA(His), cytoplasmic + 36 tRNA(Tyr), cytoplasmic + 73 tRNA(Ala), cytoplasmic + 38 tRNA(Asn), cytoplasmic + 48 tRNA(Gln), cytoplasmic + 71 tRNA(Gly), cytoplasmic + 60 tRNA(Lys), cytoplasmic + 51 tRNA(Phe), cytoplasmic + 51 tRNA(Pro), cytoplasmic + 72 tRNA(Ser), cytoplasmic + 61 tRNA(Thr), cytoplasmic + 50 tRNA(Asp), cytoplasmic + KLMA 60541 peptide + 54 s_1583 + 75 s_1591  (cytoplasm)

15554. r_KLMA_60542_peptide_translation
   597 ATP + 1194 H2O + 597 GTP + 21 Val-tRNA(Val) + 17 Ile-tRNA(Ile) + 28 Leu-tRNA(Leu) + 3 Trp-tRNA(Trp) + 10 Met-tRNA(Met) + 5 Cys-tRNA(Cys) + 5 His-tRNA(His) + 14 Tyr-tRNA(Tyr) + 29 Ala-tRNA(Ala) + 14 Asn-tRNA(Asn) + 12 Gln-tRNA(Gln) + 17 Gly-tRNA(Gly) + 17 Lys-tRNA(Lys) + 9 Phe-tRNA(Phe) + 14 Pro-tRNA(Pro) + 14 Ser-tRNA(Ser) + 17 Thr-tRNA(Thr) + 14 Asp-tRNA(Asp) + 20 s_0428 + 18 s_0748 -> 1194 H+ + 597 ADP + 1194 phosphate + 597 GDP + 21 tRNA(Val), cytoplasmic + 17 tRNA(Ile), cytoplasmic + 28 tRNA(Leu), cytoplasmic + 3 tRNA(Trp), cytoplasmic + 10 tRNA(Met), cytoplasmic + 5 tRNA(Cys), cytoplasmic + 5 tRNA(His), cytoplasmic + 14 tRNA(Tyr), cytoplasmic + 29 tRNA(Ala), cytoplasmic + 14 tRNA(Asn), cytoplasmic + 12 tRNA(Gln), cytoplasmic + 17 tRNA(Gly), cytoplasmic + 17 tRNA(Lys), cytoplasmic + 9 tRNA(Phe), cytoplasmic + 14 tRNA(Pro), cytoplasmic + 14 tRNA(Ser), cytoplasmic + 17 tRNA(Thr), cytoplasmic + 14 tRNA(Asp), cytoplasmic + KLMA 60542 peptide + 20 s_1583 + 18 s_1591  (cytoplasm)

15555. r_KLMA_60553_peptide_translation
   1113 ATP + 2226 H2O + 1113 GTP + 19 Val-tRNA(Val) + 34 Ile-tRNA(Ile) + 49 Leu-tRNA(Leu) + 12 Trp-tRNA(Trp) + 15 Met-tRNA(Met) + 3 Cys-tRNA(Cys) + 13 His-tRNA(His) + 28 Tyr-tRNA(Tyr) + 32 Ala-tRNA(Ala) + 22 Asn-tRNA(Asn) + 15 Gln-tRNA(Gln) + 48 Gly-tRNA(Gly) + 41 Lys-tRNA(Lys) + 29 Phe-tRNA(Phe) + 35 Pro-tRNA(Pro) + 25 Ser-tRNA(Ser) + 36 Thr-tRNA(Thr) + 39 Asp-tRNA(Asp) + 19 s_0428 + 42 s_0748 -> 2226 H+ + 1113 ADP + 2226 phosphate + 1113 GDP + 19 tRNA(Val), cytoplasmic + 34 tRNA(Ile), cytoplasmic + 49 tRNA(Leu), cytoplasmic + 12 tRNA(Trp), cytoplasmic + 15 tRNA(Met), cytoplasmic + 3 tRNA(Cys), cytoplasmic + 13 tRNA(His), cytoplasmic + 28 tRNA(Tyr), cytoplasmic + 32 tRNA(Ala), cytoplasmic + 22 tRNA(Asn), cytoplasmic + 15 tRNA(Gln), cytoplasmic + 48 tRNA(Gly), cytoplasmic + 41 tRNA(Lys), cytoplasmic + 29 tRNA(Phe), cytoplasmic + 35 tRNA(Pro), cytoplasmic + 25 tRNA(Ser), cytoplasmic + 36 tRNA(Thr), cytoplasmic + 39 tRNA(Asp), cytoplasmic + KLMA 60553 peptide + 19 s_1583 + 42 s_1591  (cytoplasm)

15556. r_KLMA_60556_peptide_translation
   1173 ATP + 2346 H2O + 1173 GTP + 47 Val-tRNA(Val) + 51 Ile-tRNA(Ile) + 56 Leu-tRNA(Leu) + 17 Trp-tRNA(Trp) + 16 Met-tRNA(Met) + 11 Cys-tRNA(Cys) + 6 His-tRNA(His) + 21 Tyr-tRNA(Tyr) + 51 Ala-tRNA(Ala) + 24 Asn-tRNA(Asn) + 17 Gln-tRNA(Gln) + 45 Gly-tRNA(Gly) + 24 Lys-tRNA(Lys) + 26 Phe-tRNA(Phe) + 21 Pro-tRNA(Pro) + 50 Ser-tRNA(Ser) + 40 Thr-tRNA(Thr) + 27 Asp-tRNA(Asp) + 16 s_0428 + 20 s_0748 -> 2346 H+ + 1173 ADP + 2346 phosphate + 1173 GDP + 47 tRNA(Val), cytoplasmic + 51 tRNA(Ile), cytoplasmic + 56 tRNA(Leu), cytoplasmic + 17 tRNA(Trp), cytoplasmic + 16 tRNA(Met), cytoplasmic + 11 tRNA(Cys), cytoplasmic + 6 tRNA(His), cytoplasmic + 21 tRNA(Tyr), cytoplasmic + 51 tRNA(Ala), cytoplasmic + 24 tRNA(Asn), cytoplasmic + 17 tRNA(Gln), cytoplasmic + 45 tRNA(Gly), cytoplasmic + 24 tRNA(Lys), cytoplasmic + 26 tRNA(Phe), cytoplasmic + 21 tRNA(Pro), cytoplasmic + 50 tRNA(Ser), cytoplasmic + 40 tRNA(Thr), cytoplasmic + 27 tRNA(Asp), cytoplasmic + KLMA 60556 peptide + 16 s_1583 + 20 s_1591  (cytoplasm)

15557. r_KLMA_60557_peptide_translation
   1001 ATP + 2002 H2O + 1001 GTP + 39 Val-tRNA(Val) + 51 Ile-tRNA(Ile) + 46 Leu-tRNA(Leu) + 10 Trp-tRNA(Trp) + 8 Met-tRNA(Met) + 11 Cys-tRNA(Cys) + 13 His-tRNA(His) + 28 Tyr-tRNA(Tyr) + 34 Ala-tRNA(Ala) + 17 Asn-tRNA(Asn) + 11 Gln-tRNA(Gln) + 32 Gly-tRNA(Gly) + 27 Lys-tRNA(Lys) + 39 Phe-tRNA(Phe) + 16 Pro-tRNA(Pro) + 45 Ser-tRNA(Ser) + 32 Thr-tRNA(Thr) + 14 Asp-tRNA(Asp) + 9 s_0428 + 18 s_0748 -> 2002 H+ + 1001 ADP + 2002 phosphate + 1001 GDP + 39 tRNA(Val), cytoplasmic + 51 tRNA(Ile), cytoplasmic + 46 tRNA(Leu), cytoplasmic + 10 tRNA(Trp), cytoplasmic + 8 tRNA(Met), cytoplasmic + 11 tRNA(Cys), cytoplasmic + 13 tRNA(His), cytoplasmic + 28 tRNA(Tyr), cytoplasmic + 34 tRNA(Ala), cytoplasmic + 17 tRNA(Asn), cytoplasmic + 11 tRNA(Gln), cytoplasmic + 32 tRNA(Gly), cytoplasmic + 27 tRNA(Lys), cytoplasmic + 39 tRNA(Phe), cytoplasmic + 16 tRNA(Pro), cytoplasmic + 45 tRNA(Ser), cytoplasmic + 32 tRNA(Thr), cytoplasmic + 14 tRNA(Asp), cytoplasmic + KLMA 60557 peptide + 9 s_1583 + 18 s_1591  (cytoplasm)

15558. r_KLMA_60558_peptide_translation
   1137 ATP + 2274 H2O + 1137 GTP + 55 Val-tRNA(Val) + 42 Ile-tRNA(Ile) + 57 Leu-tRNA(Leu) + 4 Trp-tRNA(Trp) + 22 Met-tRNA(Met) + 10 Cys-tRNA(Cys) + 7 His-tRNA(His) + 21 Tyr-tRNA(Tyr) + 56 Ala-tRNA(Ala) + 20 Asn-tRNA(Asn) + 17 Gln-tRNA(Gln) + 48 Gly-tRNA(Gly) + 28 Lys-tRNA(Lys) + 40 Phe-tRNA(Phe) + 15 Pro-tRNA(Pro) + 50 Ser-tRNA(Ser) + 24 Thr-tRNA(Thr) + 13 Asp-tRNA(Asp) + 13 s_0428 + 26 s_0748 -> 2274 H+ + 1137 ADP + 2274 phosphate + 1137 GDP + 55 tRNA(Val), cytoplasmic + 42 tRNA(Ile), cytoplasmic + 57 tRNA(Leu), cytoplasmic + 4 tRNA(Trp), cytoplasmic + 22 tRNA(Met), cytoplasmic + 10 tRNA(Cys), cytoplasmic + 7 tRNA(His), cytoplasmic + 21 tRNA(Tyr), cytoplasmic + 56 tRNA(Ala), cytoplasmic + 20 tRNA(Asn), cytoplasmic + 17 tRNA(Gln), cytoplasmic + 48 tRNA(Gly), cytoplasmic + 28 tRNA(Lys), cytoplasmic + 40 tRNA(Phe), cytoplasmic + 15 tRNA(Pro), cytoplasmic + 50 tRNA(Ser), cytoplasmic + 24 tRNA(Thr), cytoplasmic + 13 tRNA(Asp), cytoplasmic + KLMA 60558 peptide + 13 s_1583 + 26 s_1591  (cytoplasm)

15559. r_KLMA_70001_peptide_translation
   1137 ATP + 2274 H2O + 1137 GTP + 55 Val-tRNA(Val) + 42 Ile-tRNA(Ile) + 57 Leu-tRNA(Leu) + 4 Trp-tRNA(Trp) + 22 Met-tRNA(Met) + 10 Cys-tRNA(Cys) + 7 His-tRNA(His) + 21 Tyr-tRNA(Tyr) + 56 Ala-tRNA(Ala) + 20 Asn-tRNA(Asn) + 17 Gln-tRNA(Gln) + 49 Gly-tRNA(Gly) + 28 Lys-tRNA(Lys) + 40 Phe-tRNA(Phe) + 15 Pro-tRNA(Pro) + 50 Ser-tRNA(Ser) + 24 Thr-tRNA(Thr) + 12 Asp-tRNA(Asp) + 13 s_0428 + 26 s_0748 -> 2274 H+ + 1137 ADP + 2274 phosphate + 1137 GDP + 55 tRNA(Val), cytoplasmic + 42 tRNA(Ile), cytoplasmic + 57 tRNA(Leu), cytoplasmic + 4 tRNA(Trp), cytoplasmic + 22 tRNA(Met), cytoplasmic + 10 tRNA(Cys), cytoplasmic + 7 tRNA(His), cytoplasmic + 21 tRNA(Tyr), cytoplasmic + 56 tRNA(Ala), cytoplasmic + 20 tRNA(Asn), cytoplasmic + 17 tRNA(Gln), cytoplasmic + 49 tRNA(Gly), cytoplasmic + 28 tRNA(Lys), cytoplasmic + 40 tRNA(Phe), cytoplasmic + 15 tRNA(Pro), cytoplasmic + 50 tRNA(Ser), cytoplasmic + 24 tRNA(Thr), cytoplasmic + 12 tRNA(Asp), cytoplasmic + KLMA 70001 peptide + 13 s_1583 + 26 s_1591  (cytoplasm)

15560. r_KLMA_70003_peptide_translation
   1045 ATP + 2090 H2O + 1045 GTP + 38 Val-tRNA(Val) + 49 Ile-tRNA(Ile) + 53 Leu-tRNA(Leu) + 3 Trp-tRNA(Trp) + 14 Met-tRNA(Met) + 5 Cys-tRNA(Cys) + 7 His-tRNA(His) + 19 Tyr-tRNA(Tyr) + 34 Ala-tRNA(Ala) + 19 Asn-tRNA(Asn) + 18 Gln-tRNA(Gln) + 35 Gly-tRNA(Gly) + 28 Lys-tRNA(Lys) + 39 Phe-tRNA(Phe) + 20 Pro-tRNA(Pro) + 52 Ser-tRNA(Ser) + 34 Thr-tRNA(Thr) + 14 Asp-tRNA(Asp) + 15 s_0428 + 26 s_0748 -> 2090 H+ + 1045 ADP + 2090 phosphate + 1045 GDP + 38 tRNA(Val), cytoplasmic + 49 tRNA(Ile), cytoplasmic + 53 tRNA(Leu), cytoplasmic + 3 tRNA(Trp), cytoplasmic + 14 tRNA(Met), cytoplasmic + 5 tRNA(Cys), cytoplasmic + 7 tRNA(His), cytoplasmic + 19 tRNA(Tyr), cytoplasmic + 34 tRNA(Ala), cytoplasmic + 19 tRNA(Asn), cytoplasmic + 18 tRNA(Gln), cytoplasmic + 35 tRNA(Gly), cytoplasmic + 28 tRNA(Lys), cytoplasmic + 39 tRNA(Phe), cytoplasmic + 20 tRNA(Pro), cytoplasmic + 52 tRNA(Ser), cytoplasmic + 34 tRNA(Thr), cytoplasmic + 14 tRNA(Asp), cytoplasmic + KLMA 70003 peptide + 15 s_1583 + 26 s_1591  (cytoplasm)

15561. r_KLMA_70007_peptide_translation
   1041 ATP + 2082 H2O + 1041 GTP + 38 Val-tRNA(Val) + 36 Ile-tRNA(Ile) + 48 Leu-tRNA(Leu) + 15 Trp-tRNA(Trp) + 19 Met-tRNA(Met) + 14 Cys-tRNA(Cys) + 7 His-tRNA(His) + 23 Tyr-tRNA(Tyr) + 45 Ala-tRNA(Ala) + 26 Asn-tRNA(Asn) + 7 Gln-tRNA(Gln) + 51 Gly-tRNA(Gly) + 14 Lys-tRNA(Lys) + 34 Phe-tRNA(Phe) + 16 Pro-tRNA(Pro) + 47 Ser-tRNA(Ser) + 30 Thr-tRNA(Thr) + 14 Asp-tRNA(Asp) + 18 s_0428 + 18 s_0748 -> 2082 H+ + 1041 ADP + 2082 phosphate + 1041 GDP + 38 tRNA(Val), cytoplasmic + 36 tRNA(Ile), cytoplasmic + 48 tRNA(Leu), cytoplasmic + 15 tRNA(Trp), cytoplasmic + 19 tRNA(Met), cytoplasmic + 14 tRNA(Cys), cytoplasmic + 7 tRNA(His), cytoplasmic + 23 tRNA(Tyr), cytoplasmic + 45 tRNA(Ala), cytoplasmic + 26 tRNA(Asn), cytoplasmic + 7 tRNA(Gln), cytoplasmic + 51 tRNA(Gly), cytoplasmic + 14 tRNA(Lys), cytoplasmic + 34 tRNA(Phe), cytoplasmic + 16 tRNA(Pro), cytoplasmic + 47 tRNA(Ser), cytoplasmic + 30 tRNA(Thr), cytoplasmic + 14 tRNA(Asp), cytoplasmic + KLMA 70007 peptide + 18 s_1583 + 18 s_1591  (cytoplasm)

15562. r_KLMA_70014_peptide_translation
   1611 ATP + 3222 H2O + 1611 GTP + 42 Val-tRNA(Val) + 45 Ile-tRNA(Ile) + 73 Leu-tRNA(Leu) + 9 Trp-tRNA(Trp) + 14 Met-tRNA(Met) + 7 Cys-tRNA(Cys) + 33 His-tRNA(His) + 44 Tyr-tRNA(Tyr) + 37 Ala-tRNA(Ala) + 47 Asn-tRNA(Asn) + 33 Gln-tRNA(Gln) + 28 Gly-tRNA(Gly) + 56 Lys-tRNA(Lys) + 32 Phe-tRNA(Phe) + 46 Pro-tRNA(Pro) + 74 Ser-tRNA(Ser) + 35 Thr-tRNA(Thr) + 59 Asp-tRNA(Asp) + 41 s_0428 + 50 s_0748 -> 3222 H+ + 1611 ADP + 3222 phosphate + 1611 GDP + 42 tRNA(Val), cytoplasmic + 45 tRNA(Ile), cytoplasmic + 73 tRNA(Leu), cytoplasmic + 9 tRNA(Trp), cytoplasmic + 14 tRNA(Met), cytoplasmic + 7 tRNA(Cys), cytoplasmic + 33 tRNA(His), cytoplasmic + 44 tRNA(Tyr), cytoplasmic + 37 tRNA(Ala), cytoplasmic + 47 tRNA(Asn), cytoplasmic + 33 tRNA(Gln), cytoplasmic + 28 tRNA(Gly), cytoplasmic + 56 tRNA(Lys), cytoplasmic + 32 tRNA(Phe), cytoplasmic + 46 tRNA(Pro), cytoplasmic + 74 tRNA(Ser), cytoplasmic + 35 tRNA(Thr), cytoplasmic + 59 tRNA(Asp), cytoplasmic + KLMA 70014 peptide + 41 s_1583 + 50 s_1591  (cytoplasm)

15563. r_KLMA_70017_peptide_translation
   2189 ATP + 4378 H2O + 2189 GTP + 63 Val-tRNA(Val) + 71 Ile-tRNA(Ile) + 83 Leu-tRNA(Leu) + 13 Trp-tRNA(Trp) + 27 Met-tRNA(Met) + 13 Cys-tRNA(Cys) + 17 His-tRNA(His) + 59 Tyr-tRNA(Tyr) + 83 Ala-tRNA(Ala) + 43 Asn-tRNA(Asn) + 35 Gln-tRNA(Gln) + 55 Gly-tRNA(Gly) + 104 Lys-tRNA(Lys) + 53 Phe-tRNA(Phe) + 50 Pro-tRNA(Pro) + 62 Ser-tRNA(Ser) + 55 Thr-tRNA(Thr) + 69 Asp-tRNA(Asp) + 41 s_0428 + 98 s_0748 -> 4378 H+ + 2189 ADP + 4378 phosphate + 2189 GDP + 63 tRNA(Val), cytoplasmic + 71 tRNA(Ile), cytoplasmic + 83 tRNA(Leu), cytoplasmic + 13 tRNA(Trp), cytoplasmic + 27 tRNA(Met), cytoplasmic + 13 tRNA(Cys), cytoplasmic + 17 tRNA(His), cytoplasmic + 59 tRNA(Tyr), cytoplasmic + 83 tRNA(Ala), cytoplasmic + 43 tRNA(Asn), cytoplasmic + 35 tRNA(Gln), cytoplasmic + 55 tRNA(Gly), cytoplasmic + 104 tRNA(Lys), cytoplasmic + 53 tRNA(Phe), cytoplasmic + 50 tRNA(Pro), cytoplasmic + 62 tRNA(Ser), cytoplasmic + 55 tRNA(Thr), cytoplasmic + 69 tRNA(Asp), cytoplasmic + KLMA 70017 peptide + 41 s_1583 + 98 s_1591  (cytoplasm)

15564. r_KLMA_70034_peptide_translation
   511 ATP + 1022 H2O + 511 GTP + 15 Val-tRNA(Val) + 15 Ile-tRNA(Ile) + 25 Leu-tRNA(Leu) + 2 Trp-tRNA(Trp) + 3 Met-tRNA(Met) + Cys-tRNA(Cys) + 4 His-tRNA(His) + 9 Tyr-tRNA(Tyr) + 13 Ala-tRNA(Ala) + 9 Asn-tRNA(Asn) + 10 Gln-tRNA(Gln) + 19 Gly-tRNA(Gly) + 21 Lys-tRNA(Lys) + 19 Phe-tRNA(Phe) + 9 Pro-tRNA(Pro) + 14 Ser-tRNA(Ser) + 15 Thr-tRNA(Thr) + 19 Asp-tRNA(Asp) + 12 s_0428 + 21 s_0748 -> 1022 H+ + 511 ADP + 1022 phosphate + 511 GDP + 15 tRNA(Val), cytoplasmic + 15 tRNA(Ile), cytoplasmic + 25 tRNA(Leu), cytoplasmic + 2 tRNA(Trp), cytoplasmic + 3 tRNA(Met), cytoplasmic + tRNA(Cys), cytoplasmic + 4 tRNA(His), cytoplasmic + 9 tRNA(Tyr), cytoplasmic + 13 tRNA(Ala), cytoplasmic + 9 tRNA(Asn), cytoplasmic + 10 tRNA(Gln), cytoplasmic + 19 tRNA(Gly), cytoplasmic + 21 tRNA(Lys), cytoplasmic + 19 tRNA(Phe), cytoplasmic + 9 tRNA(Pro), cytoplasmic + 14 tRNA(Ser), cytoplasmic + 15 tRNA(Thr), cytoplasmic + 19 tRNA(Asp), cytoplasmic + KLMA 70034 peptide + 12 s_1583 + 21 s_1591  (cytoplasm)

15565. r_KLMA_70044_peptide_translation
   711 ATP + 1422 H2O + 711 GTP + 47 Val-tRNA(Val) + 24 Ile-tRNA(Ile) + 20 Leu-tRNA(Leu) + 5 Met-tRNA(Met) + 5 Cys-tRNA(Cys) + 12 His-tRNA(His) + 13 Tyr-tRNA(Tyr) + 24 Ala-tRNA(Ala) + 12 Asn-tRNA(Asn) + 5 Gln-tRNA(Gln) + 35 Gly-tRNA(Gly) + 30 Lys-tRNA(Lys) + 16 Phe-tRNA(Phe) + 17 Pro-tRNA(Pro) + 16 Ser-tRNA(Ser) + 17 Thr-tRNA(Thr) + 22 Asp-tRNA(Asp) + 10 s_0428 + 25 s_0748 -> 1422 H+ + 711 ADP + 1422 phosphate + 711 GDP + 47 tRNA(Val), cytoplasmic + 24 tRNA(Ile), cytoplasmic + 20 tRNA(Leu), cytoplasmic + 5 tRNA(Met), cytoplasmic + 5 tRNA(Cys), cytoplasmic + 12 tRNA(His), cytoplasmic + 13 tRNA(Tyr), cytoplasmic + 24 tRNA(Ala), cytoplasmic + 12 tRNA(Asn), cytoplasmic + 5 tRNA(Gln), cytoplasmic + 35 tRNA(Gly), cytoplasmic + 30 tRNA(Lys), cytoplasmic + 16 tRNA(Phe), cytoplasmic + 17 tRNA(Pro), cytoplasmic + 16 tRNA(Ser), cytoplasmic + 17 tRNA(Thr), cytoplasmic + 22 tRNA(Asp), cytoplasmic + KLMA 70044 peptide + 10 s_1583 + 25 s_1591  (cytoplasm)

15566. r_KLMA_70045_peptide_translation
   1231 ATP + 2462 H2O + 1231 GTP + 48 Val-tRNA(Val) + 36 Ile-tRNA(Ile) + 57 Leu-tRNA(Leu) + 9 Trp-tRNA(Trp) + 20 Met-tRNA(Met) + 3 Cys-tRNA(Cys) + 26 His-tRNA(His) + 28 Tyr-tRNA(Tyr) + 24 Ala-tRNA(Ala) + 35 Asn-tRNA(Asn) + 21 Gln-tRNA(Gln) + 46 Gly-tRNA(Gly) + 30 Lys-tRNA(Lys) + 34 Phe-tRNA(Phe) + 35 Pro-tRNA(Pro) + 29 Ser-tRNA(Ser) + 42 Thr-tRNA(Thr) + 40 Asp-tRNA(Asp) + 13 s_0428 + 39 s_0748 -> 2462 H+ + 1231 ADP + 2462 phosphate + 1231 GDP + 48 tRNA(Val), cytoplasmic + 36 tRNA(Ile), cytoplasmic + 57 tRNA(Leu), cytoplasmic + 9 tRNA(Trp), cytoplasmic + 20 tRNA(Met), cytoplasmic + 3 tRNA(Cys), cytoplasmic + 26 tRNA(His), cytoplasmic + 28 tRNA(Tyr), cytoplasmic + 24 tRNA(Ala), cytoplasmic + 35 tRNA(Asn), cytoplasmic + 21 tRNA(Gln), cytoplasmic + 46 tRNA(Gly), cytoplasmic + 30 tRNA(Lys), cytoplasmic + 34 tRNA(Phe), cytoplasmic + 35 tRNA(Pro), cytoplasmic + 29 tRNA(Ser), cytoplasmic + 42 tRNA(Thr), cytoplasmic + 40 tRNA(Asp), cytoplasmic + KLMA 70045 peptide + 13 s_1583 + 39 s_1591  (cytoplasm)

15567. r_KLMA_70050_peptide_translation
   1001 ATP + 2002 H2O + 1001 GTP + 36 Val-tRNA(Val) + 52 Ile-tRNA(Ile) + 64 Leu-tRNA(Leu) + 10 Trp-tRNA(Trp) + 22 Met-tRNA(Met) + 9 Cys-tRNA(Cys) + 8 His-tRNA(His) + 13 Tyr-tRNA(Tyr) + 24 Ala-tRNA(Ala) + 16 Asn-tRNA(Asn) + 11 Gln-tRNA(Gln) + 36 Gly-tRNA(Gly) + 23 Lys-tRNA(Lys) + 34 Phe-tRNA(Phe) + 14 Pro-tRNA(Pro) + 47 Ser-tRNA(Ser) + 26 Thr-tRNA(Thr) + 13 Asp-tRNA(Asp) + 14 s_0428 + 28 s_0748 -> 2002 H+ + 1001 ADP + 2002 phosphate + 1001 GDP + 36 tRNA(Val), cytoplasmic + 52 tRNA(Ile), cytoplasmic + 64 tRNA(Leu), cytoplasmic + 10 tRNA(Trp), cytoplasmic + 22 tRNA(Met), cytoplasmic + 9 tRNA(Cys), cytoplasmic + 8 tRNA(His), cytoplasmic + 13 tRNA(Tyr), cytoplasmic + 24 tRNA(Ala), cytoplasmic + 16 tRNA(Asn), cytoplasmic + 11 tRNA(Gln), cytoplasmic + 36 tRNA(Gly), cytoplasmic + 23 tRNA(Lys), cytoplasmic + 34 tRNA(Phe), cytoplasmic + 14 tRNA(Pro), cytoplasmic + 47 tRNA(Ser), cytoplasmic + 26 tRNA(Thr), cytoplasmic + 13 tRNA(Asp), cytoplasmic + KLMA 70050 peptide + 14 s_1583 + 28 s_1591  (cytoplasm)

15568. r_KLMA_70077_peptide_translation
   1767 ATP + 3534 H2O + 1767 GTP + 61 Val-tRNA(Val) + 56 Ile-tRNA(Ile) + 78 Leu-tRNA(Leu) + 17 Trp-tRNA(Trp) + 24 Met-tRNA(Met) + 12 Cys-tRNA(Cys) + 19 His-tRNA(His) + 32 Tyr-tRNA(Tyr) + 43 Ala-tRNA(Ala) + 51 Asn-tRNA(Asn) + 27 Gln-tRNA(Gln) + 47 Gly-tRNA(Gly) + 74 Lys-tRNA(Lys) + 34 Phe-tRNA(Phe) + 53 Pro-tRNA(Pro) + 70 Ser-tRNA(Ser) + 48 Thr-tRNA(Thr) + 48 Asp-tRNA(Asp) + 33 s_0428 + 56 s_0748 -> 3534 H+ + 1767 ADP + 3534 phosphate + 1767 GDP + 61 tRNA(Val), cytoplasmic + 56 tRNA(Ile), cytoplasmic + 78 tRNA(Leu), cytoplasmic + 17 tRNA(Trp), cytoplasmic + 24 tRNA(Met), cytoplasmic + 12 tRNA(Cys), cytoplasmic + 19 tRNA(His), cytoplasmic + 32 tRNA(Tyr), cytoplasmic + 43 tRNA(Ala), cytoplasmic + 51 tRNA(Asn), cytoplasmic + 27 tRNA(Gln), cytoplasmic + 47 tRNA(Gly), cytoplasmic + 74 tRNA(Lys), cytoplasmic + 34 tRNA(Phe), cytoplasmic + 53 tRNA(Pro), cytoplasmic + 70 tRNA(Ser), cytoplasmic + 48 tRNA(Thr), cytoplasmic + 48 tRNA(Asp), cytoplasmic + KLMA 70077 peptide + 33 s_1583 + 56 s_1591  (cytoplasm)

15569. r_KLMA_70082_peptide_translation
   725 ATP + 1450 H2O + 725 GTP + 43 Val-tRNA(Val) + 29 Ile-tRNA(Ile) + 35 Leu-tRNA(Leu) + 3 Trp-tRNA(Trp) + 6 Met-tRNA(Met) + Cys-tRNA(Cys) + 6 His-tRNA(His) + 11 Tyr-tRNA(Tyr) + 20 Ala-tRNA(Ala) + 18 Asn-tRNA(Asn) + 2 Gln-tRNA(Gln) + 30 Gly-tRNA(Gly) + 29 Lys-tRNA(Lys) + 11 Phe-tRNA(Phe) + 22 Pro-tRNA(Pro) + 21 Ser-tRNA(Ser) + 19 Thr-tRNA(Thr) + 20 Asp-tRNA(Asp) + 10 s_0428 + 26 s_0748 -> 1450 H+ + 725 ADP + 1450 phosphate + 725 GDP + 43 tRNA(Val), cytoplasmic + 29 tRNA(Ile), cytoplasmic + 35 tRNA(Leu), cytoplasmic + 3 tRNA(Trp), cytoplasmic + 6 tRNA(Met), cytoplasmic + tRNA(Cys), cytoplasmic + 6 tRNA(His), cytoplasmic + 11 tRNA(Tyr), cytoplasmic + 20 tRNA(Ala), cytoplasmic + 18 tRNA(Asn), cytoplasmic + 2 tRNA(Gln), cytoplasmic + 30 tRNA(Gly), cytoplasmic + 29 tRNA(Lys), cytoplasmic + 11 tRNA(Phe), cytoplasmic + 22 tRNA(Pro), cytoplasmic + 21 tRNA(Ser), cytoplasmic + 19 tRNA(Thr), cytoplasmic + 20 tRNA(Asp), cytoplasmic + KLMA 70082 peptide + 10 s_1583 + 26 s_1591  (cytoplasm)

15570. r_KLMA_70083_peptide_translation
   1271 ATP + 2542 H2O + 1271 GTP + 56 Val-tRNA(Val) + 40 Ile-tRNA(Ile) + 60 Leu-tRNA(Leu) + 18 Trp-tRNA(Trp) + 16 Met-tRNA(Met) + 7 Cys-tRNA(Cys) + 14 His-tRNA(His) + 27 Tyr-tRNA(Tyr) + 45 Ala-tRNA(Ala) + 29 Asn-tRNA(Asn) + 16 Gln-tRNA(Gln) + 36 Gly-tRNA(Gly) + 28 Lys-tRNA(Lys) + 44 Phe-tRNA(Phe) + 23 Pro-tRNA(Pro) + 56 Ser-tRNA(Ser) + 44 Thr-tRNA(Thr) + 23 Asp-tRNA(Asp) + 24 s_0428 + 29 s_0748 -> 2542 H+ + 1271 ADP + 2542 phosphate + 1271 GDP + 56 tRNA(Val), cytoplasmic + 40 tRNA(Ile), cytoplasmic + 60 tRNA(Leu), cytoplasmic + 18 tRNA(Trp), cytoplasmic + 16 tRNA(Met), cytoplasmic + 7 tRNA(Cys), cytoplasmic + 14 tRNA(His), cytoplasmic + 27 tRNA(Tyr), cytoplasmic + 45 tRNA(Ala), cytoplasmic + 29 tRNA(Asn), cytoplasmic + 16 tRNA(Gln), cytoplasmic + 36 tRNA(Gly), cytoplasmic + 28 tRNA(Lys), cytoplasmic + 44 tRNA(Phe), cytoplasmic + 23 tRNA(Pro), cytoplasmic + 56 tRNA(Ser), cytoplasmic + 44 tRNA(Thr), cytoplasmic + 23 tRNA(Asp), cytoplasmic + KLMA 70083 peptide + 24 s_1583 + 29 s_1591  (cytoplasm)

15571. r_KLMA_70086_peptide_translation
   1159 ATP + 2318 H2O + 1159 GTP + 49 Val-tRNA(Val) + 36 Ile-tRNA(Ile) + 58 Leu-tRNA(Leu) + 5 Trp-tRNA(Trp) + 14 Met-tRNA(Met) + 9 Cys-tRNA(Cys) + 20 His-tRNA(His) + 15 Tyr-tRNA(Tyr) + 36 Ala-tRNA(Ala) + 28 Asn-tRNA(Asn) + 16 Gln-tRNA(Gln) + 45 Gly-tRNA(Gly) + 34 Lys-tRNA(Lys) + 18 Phe-tRNA(Phe) + 24 Pro-tRNA(Pro) + 31 Ser-tRNA(Ser) + 36 Thr-tRNA(Thr) + 27 Asp-tRNA(Asp) + 26 s_0428 + 52 s_0748 -> 2318 H+ + 1159 ADP + 2318 phosphate + 1159 GDP + 49 tRNA(Val), cytoplasmic + 36 tRNA(Ile), cytoplasmic + 58 tRNA(Leu), cytoplasmic + 5 tRNA(Trp), cytoplasmic + 14 tRNA(Met), cytoplasmic + 9 tRNA(Cys), cytoplasmic + 20 tRNA(His), cytoplasmic + 15 tRNA(Tyr), cytoplasmic + 36 tRNA(Ala), cytoplasmic + 28 tRNA(Asn), cytoplasmic + 16 tRNA(Gln), cytoplasmic + 45 tRNA(Gly), cytoplasmic + 34 tRNA(Lys), cytoplasmic + 18 tRNA(Phe), cytoplasmic + 24 tRNA(Pro), cytoplasmic + 31 tRNA(Ser), cytoplasmic + 36 tRNA(Thr), cytoplasmic + 27 tRNA(Asp), cytoplasmic + KLMA 70086 peptide + 26 s_1583 + 52 s_1591  (cytoplasm)

15572. r_KLMA_70102_peptide_translation
   1277 ATP + 2554 H2O + 1277 GTP + 35 Val-tRNA(Val) + 35 Ile-tRNA(Ile) + 57 Leu-tRNA(Leu) + 15 Trp-tRNA(Trp) + 15 Met-tRNA(Met) + 10 Cys-tRNA(Cys) + 18 His-tRNA(His) + 30 Tyr-tRNA(Tyr) + 25 Ala-tRNA(Ala) + 48 Asn-tRNA(Asn) + 20 Gln-tRNA(Gln) + 25 Gly-tRNA(Gly) + 42 Lys-tRNA(Lys) + 32 Phe-tRNA(Phe) + 21 Pro-tRNA(Pro) + 59 Ser-tRNA(Ser) + 42 Thr-tRNA(Thr) + 42 Asp-tRNA(Asp) + 34 s_0428 + 33 s_0748 -> 2554 H+ + 1277 ADP + 2554 phosphate + 1277 GDP + 35 tRNA(Val), cytoplasmic + 35 tRNA(Ile), cytoplasmic + 57 tRNA(Leu), cytoplasmic + 15 tRNA(Trp), cytoplasmic + 15 tRNA(Met), cytoplasmic + 10 tRNA(Cys), cytoplasmic + 18 tRNA(His), cytoplasmic + 30 tRNA(Tyr), cytoplasmic + 25 tRNA(Ala), cytoplasmic + 48 tRNA(Asn), cytoplasmic + 20 tRNA(Gln), cytoplasmic + 25 tRNA(Gly), cytoplasmic + 42 tRNA(Lys), cytoplasmic + 32 tRNA(Phe), cytoplasmic + 21 tRNA(Pro), cytoplasmic + 59 tRNA(Ser), cytoplasmic + 42 tRNA(Thr), cytoplasmic + 42 tRNA(Asp), cytoplasmic + KLMA 70102 peptide + 34 s_1583 + 33 s_1591  (cytoplasm)

15573. r_KLMA_70104_peptide_translation
   1437 ATP + 2874 H2O + 1437 GTP + 65 Val-tRNA(Val) + 51 Ile-tRNA(Ile) + 52 Leu-tRNA(Leu) + 13 Trp-tRNA(Trp) + 21 Met-tRNA(Met) + 18 Cys-tRNA(Cys) + 26 His-tRNA(His) + 41 Tyr-tRNA(Tyr) + 54 Ala-tRNA(Ala) + 28 Asn-tRNA(Asn) + 15 Gln-tRNA(Gln) + 44 Gly-tRNA(Gly) + 40 Lys-tRNA(Lys) + 53 Phe-tRNA(Phe) + 25 Pro-tRNA(Pro) + 45 Ser-tRNA(Ser) + 42 Thr-tRNA(Thr) + 32 Asp-tRNA(Asp) + 30 s_0428 + 23 s_0748 -> 2874 H+ + 1437 ADP + 2874 phosphate + 1437 GDP + 65 tRNA(Val), cytoplasmic + 51 tRNA(Ile), cytoplasmic + 52 tRNA(Leu), cytoplasmic + 13 tRNA(Trp), cytoplasmic + 21 tRNA(Met), cytoplasmic + 18 tRNA(Cys), cytoplasmic + 26 tRNA(His), cytoplasmic + 41 tRNA(Tyr), cytoplasmic + 54 tRNA(Ala), cytoplasmic + 28 tRNA(Asn), cytoplasmic + 15 tRNA(Gln), cytoplasmic + 44 tRNA(Gly), cytoplasmic + 40 tRNA(Lys), cytoplasmic + 53 tRNA(Phe), cytoplasmic + 25 tRNA(Pro), cytoplasmic + 45 tRNA(Ser), cytoplasmic + 42 tRNA(Thr), cytoplasmic + 32 tRNA(Asp), cytoplasmic + KLMA 70104 peptide + 30 s_1583 + 23 s_1591  (cytoplasm)

15574. r_KLMA_70123_peptide_translation
   741 ATP + 1482 H2O + 741 GTP + 23 Val-tRNA(Val) + 20 Ile-tRNA(Ile) + 21 Leu-tRNA(Leu) + 8 Trp-tRNA(Trp) + 10 Met-tRNA(Met) + 6 Cys-tRNA(Cys) + 11 His-tRNA(His) + 18 Tyr-tRNA(Tyr) + 29 Ala-tRNA(Ala) + 18 Asn-tRNA(Asn) + 10 Gln-tRNA(Gln) + 35 Gly-tRNA(Gly) + 22 Lys-tRNA(Lys) + 14 Phe-tRNA(Phe) + 18 Pro-tRNA(Pro) + 21 Ser-tRNA(Ser) + 16 Thr-tRNA(Thr) + 20 Asp-tRNA(Asp) + 20 s_0428 + 30 s_0748 -> 1482 H+ + 741 ADP + 1482 phosphate + 741 GDP + 23 tRNA(Val), cytoplasmic + 20 tRNA(Ile), cytoplasmic + 21 tRNA(Leu), cytoplasmic + 8 tRNA(Trp), cytoplasmic + 10 tRNA(Met), cytoplasmic + 6 tRNA(Cys), cytoplasmic + 11 tRNA(His), cytoplasmic + 18 tRNA(Tyr), cytoplasmic + 29 tRNA(Ala), cytoplasmic + 18 tRNA(Asn), cytoplasmic + 10 tRNA(Gln), cytoplasmic + 35 tRNA(Gly), cytoplasmic + 22 tRNA(Lys), cytoplasmic + 14 tRNA(Phe), cytoplasmic + 18 tRNA(Pro), cytoplasmic + 21 tRNA(Ser), cytoplasmic + 16 tRNA(Thr), cytoplasmic + 20 tRNA(Asp), cytoplasmic + KLMA 70123 peptide + 20 s_1583 + 30 s_1591  (cytoplasm)

15575. r_KLMA_70127_peptide_translation
   1041 ATP + 2082 H2O + 1041 GTP + 37 Val-tRNA(Val) + 33 Ile-tRNA(Ile) + 44 Leu-tRNA(Leu) + 4 Trp-tRNA(Trp) + 11 Met-tRNA(Met) + 4 Cys-tRNA(Cys) + 5 His-tRNA(His) + 20 Tyr-tRNA(Tyr) + 42 Ala-tRNA(Ala) + 19 Asn-tRNA(Asn) + 17 Gln-tRNA(Gln) + 41 Gly-tRNA(Gly) + 51 Lys-tRNA(Lys) + 18 Phe-tRNA(Phe) + 19 Pro-tRNA(Pro) + 32 Ser-tRNA(Ser) + 24 Thr-tRNA(Thr) + 33 Asp-tRNA(Asp) + 22 s_0428 + 44 s_0748 -> 2082 H+ + 1041 ADP + 2082 phosphate + 1041 GDP + 37 tRNA(Val), cytoplasmic + 33 tRNA(Ile), cytoplasmic + 44 tRNA(Leu), cytoplasmic + 4 tRNA(Trp), cytoplasmic + 11 tRNA(Met), cytoplasmic + 4 tRNA(Cys), cytoplasmic + 5 tRNA(His), cytoplasmic + 20 tRNA(Tyr), cytoplasmic + 42 tRNA(Ala), cytoplasmic + 19 tRNA(Asn), cytoplasmic + 17 tRNA(Gln), cytoplasmic + 41 tRNA(Gly), cytoplasmic + 51 tRNA(Lys), cytoplasmic + 18 tRNA(Phe), cytoplasmic + 19 tRNA(Pro), cytoplasmic + 32 tRNA(Ser), cytoplasmic + 24 tRNA(Thr), cytoplasmic + 33 tRNA(Asp), cytoplasmic + KLMA 70127 peptide + 22 s_1583 + 44 s_1591  (cytoplasm)

15576. r_KLMA_70145_peptide_translation
   1351 ATP + 2702 H2O + 1351 GTP + 42 Val-tRNA(Val) + 40 Ile-tRNA(Ile) + 65 Leu-tRNA(Leu) + 15 Trp-tRNA(Trp) + 23 Met-tRNA(Met) + 15 Cys-tRNA(Cys) + 13 His-tRNA(His) + 21 Tyr-tRNA(Tyr) + 57 Ala-tRNA(Ala) + 27 Asn-tRNA(Asn) + 19 Gln-tRNA(Gln) + 46 Gly-tRNA(Gly) + 29 Lys-tRNA(Lys) + 56 Phe-tRNA(Phe) + 28 Pro-tRNA(Pro) + 42 Ser-tRNA(Ser) + 29 Thr-tRNA(Thr) + 32 Asp-tRNA(Asp) + 41 s_0428 + 35 s_0748 -> 2702 H+ + 1351 ADP + 2702 phosphate + 1351 GDP + 42 tRNA(Val), cytoplasmic + 40 tRNA(Ile), cytoplasmic + 65 tRNA(Leu), cytoplasmic + 15 tRNA(Trp), cytoplasmic + 23 tRNA(Met), cytoplasmic + 15 tRNA(Cys), cytoplasmic + 13 tRNA(His), cytoplasmic + 21 tRNA(Tyr), cytoplasmic + 57 tRNA(Ala), cytoplasmic + 27 tRNA(Asn), cytoplasmic + 19 tRNA(Gln), cytoplasmic + 46 tRNA(Gly), cytoplasmic + 29 tRNA(Lys), cytoplasmic + 56 tRNA(Phe), cytoplasmic + 28 tRNA(Pro), cytoplasmic + 42 tRNA(Ser), cytoplasmic + 29 tRNA(Thr), cytoplasmic + 32 tRNA(Asp), cytoplasmic + KLMA 70145 peptide + 41 s_1583 + 35 s_1591  (cytoplasm)

15577. r_KLMA_70152_peptide_translation
   935 ATP + 1870 H2O + 935 GTP + 38 Val-tRNA(Val) + 43 Ile-tRNA(Ile) + 59 Leu-tRNA(Leu) + 3 Trp-tRNA(Trp) + 11 Met-tRNA(Met) + 13 Cys-tRNA(Cys) + 16 His-tRNA(His) + 15 Tyr-tRNA(Tyr) + 32 Ala-tRNA(Ala) + 14 Asn-tRNA(Asn) + 15 Gln-tRNA(Gln) + 30 Gly-tRNA(Gly) + 14 Lys-tRNA(Lys) + 27 Phe-tRNA(Phe) + 19 Pro-tRNA(Pro) + 55 Ser-tRNA(Ser) + 27 Thr-tRNA(Thr) + 12 Asp-tRNA(Asp) + 10 s_0428 + 14 s_0748 -> 1870 H+ + 935 ADP + 1870 phosphate + 935 GDP + 38 tRNA(Val), cytoplasmic + 43 tRNA(Ile), cytoplasmic + 59 tRNA(Leu), cytoplasmic + 3 tRNA(Trp), cytoplasmic + 11 tRNA(Met), cytoplasmic + 13 tRNA(Cys), cytoplasmic + 16 tRNA(His), cytoplasmic + 15 tRNA(Tyr), cytoplasmic + 32 tRNA(Ala), cytoplasmic + 14 tRNA(Asn), cytoplasmic + 15 tRNA(Gln), cytoplasmic + 30 tRNA(Gly), cytoplasmic + 14 tRNA(Lys), cytoplasmic + 27 tRNA(Phe), cytoplasmic + 19 tRNA(Pro), cytoplasmic + 55 tRNA(Ser), cytoplasmic + 27 tRNA(Thr), cytoplasmic + 12 tRNA(Asp), cytoplasmic + KLMA 70152 peptide + 10 s_1583 + 14 s_1591  (cytoplasm)

15578. r_KLMA_70159_peptide_translation
   927 ATP + 1854 H2O + 927 GTP + 17 Val-tRNA(Val) + 22 Ile-tRNA(Ile) + 34 Leu-tRNA(Leu) + Trp-tRNA(Trp) + 8 Met-tRNA(Met) + 7 Cys-tRNA(Cys) + 17 His-tRNA(His) + 23 Tyr-tRNA(Tyr) + 25 Ala-tRNA(Ala) + 35 Asn-tRNA(Asn) + 18 Gln-tRNA(Gln) + 19 Gly-tRNA(Gly) + 24 Lys-tRNA(Lys) + 27 Phe-tRNA(Phe) + 12 Pro-tRNA(Pro) + 57 Ser-tRNA(Ser) + 38 Thr-tRNA(Thr) + 27 Asp-tRNA(Asp) + 25 s_0428 + 27 s_0748 -> 1854 H+ + 927 ADP + 1854 phosphate + 927 GDP + 17 tRNA(Val), cytoplasmic + 22 tRNA(Ile), cytoplasmic + 34 tRNA(Leu), cytoplasmic + tRNA(Trp), cytoplasmic + 8 tRNA(Met), cytoplasmic + 7 tRNA(Cys), cytoplasmic + 17 tRNA(His), cytoplasmic + 23 tRNA(Tyr), cytoplasmic + 25 tRNA(Ala), cytoplasmic + 35 tRNA(Asn), cytoplasmic + 18 tRNA(Gln), cytoplasmic + 19 tRNA(Gly), cytoplasmic + 24 tRNA(Lys), cytoplasmic + 27 tRNA(Phe), cytoplasmic + 12 tRNA(Pro), cytoplasmic + 57 tRNA(Ser), cytoplasmic + 38 tRNA(Thr), cytoplasmic + 27 tRNA(Asp), cytoplasmic + KLMA 70159 peptide + 25 s_1583 + 27 s_1591  (cytoplasm)

15579. r_KLMA_70162_peptide_translation
   625 ATP + 1250 H2O + 625 GTP + 23 Val-tRNA(Val) + 19 Ile-tRNA(Ile) + 27 Leu-tRNA(Leu) + 5 Trp-tRNA(Trp) + 5 Met-tRNA(Met) + 8 Cys-tRNA(Cys) + 6 His-tRNA(His) + 15 Tyr-tRNA(Tyr) + 14 Ala-tRNA(Ala) + 14 Asn-tRNA(Asn) + 13 Gln-tRNA(Gln) + 15 Gly-tRNA(Gly) + 23 Lys-tRNA(Lys) + 15 Phe-tRNA(Phe) + 14 Pro-tRNA(Pro) + 21 Ser-tRNA(Ser) + 18 Thr-tRNA(Thr) + 23 Asp-tRNA(Asp) + 14 s_0428 + 20 s_0748 -> 1250 H+ + 625 ADP + 1250 phosphate + 625 GDP + 23 tRNA(Val), cytoplasmic + 19 tRNA(Ile), cytoplasmic + 27 tRNA(Leu), cytoplasmic + 5 tRNA(Trp), cytoplasmic + 5 tRNA(Met), cytoplasmic + 8 tRNA(Cys), cytoplasmic + 6 tRNA(His), cytoplasmic + 15 tRNA(Tyr), cytoplasmic + 14 tRNA(Ala), cytoplasmic + 14 tRNA(Asn), cytoplasmic + 13 tRNA(Gln), cytoplasmic + 15 tRNA(Gly), cytoplasmic + 23 tRNA(Lys), cytoplasmic + 15 tRNA(Phe), cytoplasmic + 14 tRNA(Pro), cytoplasmic + 21 tRNA(Ser), cytoplasmic + 18 tRNA(Thr), cytoplasmic + 23 tRNA(Asp), cytoplasmic + KLMA 70162 peptide + 14 s_1583 + 20 s_1591  (cytoplasm)

15580. r_KLMA_70170_peptide_translation
   1761 ATP + 3522 H2O + 1761 GTP + 48 Val-tRNA(Val) + 67 Ile-tRNA(Ile) + 65 Leu-tRNA(Leu) + 11 Trp-tRNA(Trp) + 27 Met-tRNA(Met) + 13 Cys-tRNA(Cys) + 21 His-tRNA(His) + 37 Tyr-tRNA(Tyr) + 68 Ala-tRNA(Ala) + 47 Asn-tRNA(Asn) + 31 Gln-tRNA(Gln) + 46 Gly-tRNA(Gly) + 53 Lys-tRNA(Lys) + 33 Phe-tRNA(Phe) + 44 Pro-tRNA(Pro) + 59 Ser-tRNA(Ser) + 55 Thr-tRNA(Thr) + 52 Asp-tRNA(Asp) + 44 s_0428 + 59 s_0748 -> 3522 H+ + 1761 ADP + 3522 phosphate + 1761 GDP + 48 tRNA(Val), cytoplasmic + 67 tRNA(Ile), cytoplasmic + 65 tRNA(Leu), cytoplasmic + 11 tRNA(Trp), cytoplasmic + 27 tRNA(Met), cytoplasmic + 13 tRNA(Cys), cytoplasmic + 21 tRNA(His), cytoplasmic + 37 tRNA(Tyr), cytoplasmic + 68 tRNA(Ala), cytoplasmic + 47 tRNA(Asn), cytoplasmic + 31 tRNA(Gln), cytoplasmic + 46 tRNA(Gly), cytoplasmic + 53 tRNA(Lys), cytoplasmic + 33 tRNA(Phe), cytoplasmic + 44 tRNA(Pro), cytoplasmic + 59 tRNA(Ser), cytoplasmic + 55 tRNA(Thr), cytoplasmic + 52 tRNA(Asp), cytoplasmic + KLMA 70170 peptide + 44 s_1583 + 59 s_1591  (cytoplasm)

15581. r_KLMA_70175_peptide_translation
   1721 ATP + 3442 H2O + 1721 GTP + 68 Val-tRNA(Val) + 61 Ile-tRNA(Ile) + 85 Leu-tRNA(Leu) + 8 Trp-tRNA(Trp) + 7 Met-tRNA(Met) + 7 Cys-tRNA(Cys) + 14 His-tRNA(His) + 29 Tyr-tRNA(Tyr) + 66 Ala-tRNA(Ala) + 49 Asn-tRNA(Asn) + 33 Gln-tRNA(Gln) + 64 Gly-tRNA(Gly) + 57 Lys-tRNA(Lys) + 28 Phe-tRNA(Phe) + 35 Pro-tRNA(Pro) + 76 Ser-tRNA(Ser) + 50 Thr-tRNA(Thr) + 41 Asp-tRNA(Asp) + 31 s_0428 + 51 s_0748 -> 3442 H+ + 1721 ADP + 3442 phosphate + 1721 GDP + 68 tRNA(Val), cytoplasmic + 61 tRNA(Ile), cytoplasmic + 85 tRNA(Leu), cytoplasmic + 8 tRNA(Trp), cytoplasmic + 7 tRNA(Met), cytoplasmic + 7 tRNA(Cys), cytoplasmic + 14 tRNA(His), cytoplasmic + 29 tRNA(Tyr), cytoplasmic + 66 tRNA(Ala), cytoplasmic + 49 tRNA(Asn), cytoplasmic + 33 tRNA(Gln), cytoplasmic + 64 tRNA(Gly), cytoplasmic + 57 tRNA(Lys), cytoplasmic + 28 tRNA(Phe), cytoplasmic + 35 tRNA(Pro), cytoplasmic + 76 tRNA(Ser), cytoplasmic + 50 tRNA(Thr), cytoplasmic + 41 tRNA(Asp), cytoplasmic + KLMA 70175 peptide + 31 s_1583 + 51 s_1591  (cytoplasm)

15582. r_KLMA_70179_peptide_translation
   1111 ATP + 2222 H2O + 1111 GTP + 30 Val-tRNA(Val) + 30 Ile-tRNA(Ile) + 45 Leu-tRNA(Leu) + 12 Trp-tRNA(Trp) + 16 Met-tRNA(Met) + 7 Cys-tRNA(Cys) + 12 His-tRNA(His) + 21 Tyr-tRNA(Tyr) + 56 Ala-tRNA(Ala) + 16 Asn-tRNA(Asn) + 28 Gln-tRNA(Gln) + 41 Gly-tRNA(Gly) + 41 Lys-tRNA(Lys) + 20 Phe-tRNA(Phe) + 20 Pro-tRNA(Pro) + 38 Ser-tRNA(Ser) + 32 Thr-tRNA(Thr) + 31 Asp-tRNA(Asp) + 20 s_0428 + 39 s_0748 -> 2222 H+ + 1111 ADP + 2222 phosphate + 1111 GDP + 30 tRNA(Val), cytoplasmic + 30 tRNA(Ile), cytoplasmic + 45 tRNA(Leu), cytoplasmic + 12 tRNA(Trp), cytoplasmic + 16 tRNA(Met), cytoplasmic + 7 tRNA(Cys), cytoplasmic + 12 tRNA(His), cytoplasmic + 21 tRNA(Tyr), cytoplasmic + 56 tRNA(Ala), cytoplasmic + 16 tRNA(Asn), cytoplasmic + 28 tRNA(Gln), cytoplasmic + 41 tRNA(Gly), cytoplasmic + 41 tRNA(Lys), cytoplasmic + 20 tRNA(Phe), cytoplasmic + 20 tRNA(Pro), cytoplasmic + 38 tRNA(Ser), cytoplasmic + 32 tRNA(Thr), cytoplasmic + 31 tRNA(Asp), cytoplasmic + KLMA 70179 peptide + 20 s_1583 + 39 s_1591  (cytoplasm)